One subsystem of Mergem of iBsu1103v2 translated to bigg (mergem v1.1.0) (felipeg210303/Bacillus_GEMs_Paper), a genome-scale metabolic model of an organism or community that the file does not name: 7 reactions and 9 genes.
The model file names no subsystems; reactions are grouped by the subsystem or pathway that their identifiers have in BiGG, VMH, KEGG or MetaCyc, so a group may be only a fragment of its pathway.

reaction | equation | compartment | EC | gene rule | PMID
2-Amino-4-hydroxy-6-(erythro-1,2,3-trihydroxypropyl) | 3 H2O_H2O + 7,8-Dihydroneopterin 3'-triphosphate => 3 Phosphate_HO4P + 3 H+_H + Dihydroneopterin_C9H13N5O4 | cytosol | 3.1.3.1 | peg.941 | -
ATPlipoate adenylyltransferase | ATP_C10H13N5O13P3 + H+_H + Lipoate_C8H13O2S2 <=> PPi_H2O7P2 + Lipoyl-AMP_C18H25N5O8PS2 | cytosol | 2.7.7.63 | peg.1592 | -
Thiamin hydrolase | H2O_H2O + Thiamin_C12H17N4OS <=> H+_H + Toxopyrimidine_C6H9N3O + 4-Methyl-5--2-hydroxyethyl-thiazole_C6H9NOS | cytosol | 3.5.99.2 | peg.1166 | -
Nicotinate D-ribonucleosideorthophosphate ribosyltransferase | Phosphate_HO4P + Nicotinate D-ribonucleoside <=> Niacin_C6H4NO2 + Ribose 1-phosphate | cytosol | 2.4.2.1 | peg.2354 or peg.1967 | -
ATP2-amino-4-hydroxy-6-hydroxymethyl-7,8-dihydropteridine | ATP_C10H13N5O13P3 + 6-hydroxymethyl dihydropterin <=> AMP_C10H13N5O7P + 7,8-Dihydropterin pyrophosphate | cytosol | 2.7.6.3 | peg.79 | -
ATPGTP 3'-pyrophosphotransferase | ATP_C10H13N5O13P3 + GTP_C10H13N5O14P3 <=> AMP_C10H13N5O7P + Guanosine 5'-triphosphate,3'-diphosphate | cytosol | 2.7.6.5 | peg.1161 or peg.2763 | -
ATPdephospho-CoA 3'-phosphotransferase | ATP_C10H13N5O13P3 + Dephospho-CoA_C21H33N7O13P2S => ADP_C10H13N5O10P2 + CoA_C21H33N7O16P3S | cytosol | - | peg.2909 | -

Genes: peg.1592, peg.941, peg.79, peg.2354, peg.1967, peg.1166, peg.1161, peg.2763, peg.2909

Subsystem: Cofactor and Prosthetic Group Metabolism